Pentose phosphate pathway in Gemella haemolysans ATCC 10379
Subsystem of AGORA2 Gemella haemolysans ATCC 10379, a genome-scale metabolic model of Gemella haemolysans ATCC 10379, version 2.01. It holds 18 reactions and 17 genes.
Reactions are grouped by the subsystem they have in other AGORA2 strains.

reaction | equation | compartment | EC | gene rule | PMID
2-Deoxy-D-ribose-5-phosphate acetaldehyde-lyase | 2-deoxy-D-ribose 5-phosphate(2-) ⇌ Acetaldehyde + Glyceraldehyde 3-phosphate | cytoplasm | 4.1.2.4 | g.2189.peg.183 | -
Transaldolase | Glyceraldehyde 3-phosphate + Sedoheptulose 7-phosphate ⇌ D-Erythrose 4-phosphate + D-Fructose 6-phosphate | cytoplasm | 2.2.1.2 | 546270.5.peg.1153 | -
Sedoheptulose 1,7-bisphosphate D-glyceraldehyde-3-phosphate-lyase | Sedoheptulose 1,7-bisphosphate ⇌ Dihydroxyacetone phosphate + D-Erythrose 4-phosphate | cytoplasm | 4.1.2.13 | g.2189.peg.60 | -
Transketolase | D-Erythrose 4-phosphate + D-xylulose 5-phosphate(2-) ⇌ D-Fructose 6-phosphate + Glyceraldehyde 3-phosphate | cytoplasm | 2.2.1.1 | 546270.5.peg.1514 | -
Transketolase | alpha-D-Ribose 5-phosphate + D-xylulose 5-phosphate(2-) ⇌ Glyceraldehyde 3-phosphate + Sedoheptulose 7-phosphate | cytoplasm | 2.2.1.1 | 546270.5.peg.1514 | -
ATPSedoheptulose 7-phosphate 1-phosphotransferase | ATP + Sedoheptulose 7-phosphate → ADP + H+ + Sedoheptulose 1,7-bisphosphate | cytoplasm | 2.7.1.11 | g.2189.peg.1044 | -
beta-D-Glucose-6-phosphateNADP+ 1-oxoreductase | beta-D-glucose 6-phosphate + NADP+ ⇌ 6-phospho-D-glucono-1,5-lactone + H+ + NADPH | cytoplasm | 1.1.1.49 | 546270.5.peg.35 | -
6-Phosphogluconolactonase | 6-phospho-D-glucono-1,5-lactone + H2O → 6-Phospho-D-gluconate + H+ | cytoplasm | 3.1.1.31 | 546270.5.peg.726 | -
Phosphogluconate Dehydrogenase | 6-Phospho-D-gluconate + NADP+ → CO2 + NADPH + D-ribulose 5-phosphate(2-) | cytoplasm | 1.1.1.351, 1.1.1.44 | 546270.5.peg.36 | -
Ribulose 5-Phosphate 3-Epimerase | D-ribulose 5-phosphate(2-) ⇌ D-xylulose 5-phosphate(2-) | cytoplasm | 5.1.3.1 | g.2189.peg.712 or g.2189.peg.134 or g.2189.peg.1421 | -
Ribose-5-Phosphate Isomerase | alpha-D-Ribose 5-phosphate ⇌ D-ribulose 5-phosphate(2-) | cytoplasm | 5.3.1.6 | 546270.5.peg.135 | -
phosphogluconate dehydrogenase, NAD-dependent | 6-Phospho-D-gluconate + NAD+ → CO2 + NADH + D-ribulose 5-phosphate(2-) | cytoplasm | - | g.2189.peg.89 | -
glucose 6-phosphate dehydrogenase | D-Glucose 6-phosphate + NADP+ → 6-phospho-D-glucono-1,5-lactone + H+ + NADPH | cytoplasm | - | 546270.5.peg.35 | -
Ribokinase | ATP + D-ribose → ADP + H+ + alpha-D-Ribose 5-phosphate | cytoplasm | 2.7.1.15 | - | -
Phosphoribosylpyrophosphate Synthetase | ATP + alpha-D-Ribose 5-phosphate ⇌ AMP + H+ + 5-Phospho-alpha-D-ribose 1-diphosphate | cytoplasm | 2.7.6.1 | g.2189.peg.465 | -
D-Ribulokinase | ATP + D-ribulose → ADP + H+ + D-ribulose 5-phosphate(2-) | cytoplasm | 2.7.1.47 | g.2189.peg.93 | -
L-ribulokinase (L-ribulose) | ATP + L-Ribulose → ADP + H+ + L-Ribulose 5-phosphate | cytoplasm | 2.7.1.16 | - | -
Xylitol Dehydrogenase (D-Xyulose-Forming) | NAD+ + xylitol ⇌ H+ + NADH + D-xylulose | cytoplasm | 1.1.1.9 | g.2189.peg.1219 or g.2189.peg.1359 | -